Fatty acid metabolism - Natrinema pallidum
KEGG pathway npl01212
Organism: Natrinema pallidum (Prokaryotes > Archaea > Methanobacteriota > Natrinema)
The steps and any description are KEGG's general ones. This genome's genes are matched to them by orthology.
Class: Pathway map

beta-Oxidation (module M00087, partly present)
(1) Palmitoyl-CoA => trans-Hexadec-2-enoyl-CoA. Palmitoyl-CoA + FAD <=> trans-Hexadec-2-enoyl-CoA + FADH2 (R01279, EC 1.3.8.7). Catalysed by acyl-CoA dehydrogenase: FGF80_11855, FGF80_15945, FGF80_15960, FGF80_18120.
(2) trans-Hexadec-2-enoyl-CoA <=> (S)-3-Hydroxyhexadecanoyl-CoA. Reaction R04738. No gene is listed for this step.
(3) (S)-3-Hydroxyhexadecanoyl-CoA <=> 3-Oxopalmitoyl-CoA. Reaction R04737. No gene is listed for this step.
(4) 3-Oxopalmitoyl-CoA <=> Tetradecanoyl-CoA + Acetyl-CoA. Tetradecanoyl-CoA + Acetyl-CoA <=> CoA + 3-Oxopalmitoyl-CoA (R03991, EC 2.3.1.16). Catalysed by acetyl-CoA acyltransferase: FGF80_12745, FGF80_15880, FGF80_15955, FGF80_16035.
(5) Tetradecanoyl-CoA => trans-Tetradec-2-enoyl-CoA. Tetradecanoyl-CoA + FAD <=> trans-Tetradec-2-enoyl-CoA + FADH2 (R03990, EC 1.3.8.7). Catalysed by acyl-CoA dehydrogenase: FGF80_11855, FGF80_15945, FGF80_15960, FGF80_18120.
(6) trans-Tetradec-2-enoyl-CoA <=> (S)-3-Hydroxytetradecanoyl-CoA. Reaction R04740. No gene is listed for this step.
(7) (S)-3-Hydroxytetradecanoyl-CoA <=> 3-Oxotetradecanoyl-CoA. Reaction R04739. No gene is listed for this step.
(8) 3-Oxotetradecanoyl-CoA <=> Lauroyl-CoA + Acetyl-CoA. Lauroyl-CoA + Acetyl-CoA <=> CoA + 3-Oxotetradecanoyl-CoA (R03858, EC 2.3.1.16). Catalysed by acetyl-CoA acyltransferase: FGF80_12745, FGF80_15880, FGF80_15955, FGF80_16035.
(9) Lauroyl-CoA => 2-trans-Dodecenoyl-CoA. Lauroyl-CoA + FAD <=> 2-trans-Dodecenoyl-CoA + FADH2 (R03857, EC 1.3.8.7). Catalysed by acyl-CoA dehydrogenase: FGF80_11855, FGF80_15945, FGF80_15960, FGF80_18120.
(10) 2-trans-Dodecenoyl-CoA <=> (S)-3-Hydroxydodecanoyl-CoA. Reaction R04170. No gene is listed for this step.
(11) (S)-3-Hydroxydodecanoyl-CoA <=> 3-Oxododecanoyl-CoA. Reaction R04741. No gene is listed for this step.
(12) 3-Oxododecanoyl-CoA <=> Decanoyl-CoA + Acetyl-CoA. Decanoyl-CoA + Acetyl-CoA <=> CoA + 3-Oxododecanoyl-CoA (R04742, EC 2.3.1.16). Catalysed by acetyl-CoA acyltransferase: FGF80_12745, FGF80_15880, FGF80_15955, FGF80_16035.
(13) Decanoyl-CoA => trans-Dec-2-enoyl-CoA. Decanoyl-CoA + FAD <=> trans-Dec-2-enoyl-CoA + FADH2 (R04754, EC 1.3.8.7). Catalysed by acyl-CoA dehydrogenase: FGF80_11855, FGF80_15945, FGF80_15960, FGF80_18120.
(14) trans-Dec-2-enoyl-CoA <=> (S)-Hydroxydecanoyl-CoA. Reaction R04744. No gene is listed for this step.
(15) (S)-Hydroxydecanoyl-CoA <=> 3-Oxodecanoyl-CoA. Reaction R04743. No gene is listed for this step.
(16) 3-Oxodecanoyl-CoA <=> Octanoyl-CoA + Acetyl-CoA. Octanoyl-CoA + Acetyl-CoA <=> CoA + 3-Oxodecanoyl-CoA (R03778, EC 2.3.1.16). Catalysed by acetyl-CoA acyltransferase: FGF80_12745, FGF80_15880, FGF80_15955, FGF80_16035.
(17) Octanoyl-CoA => trans-Oct-2-enoyl-CoA. Octanoyl-CoA + FAD <=> trans-Oct-2-enoyl-CoA + FADH2 (R03777, EC 1.3.8.7). Catalysed by acyl-CoA dehydrogenase: FGF80_11855, FGF80_15945, FGF80_15960, FGF80_18120.
(18) trans-Oct-2-enoyl-CoA <=> (S)-3-Hydroxyoctanoyl-CoA. Reaction R04746. No gene is listed for this step.
(19) (S)-3-Hydroxyoctanoyl-CoA <=> 3-Oxooctanoyl-CoA. Reaction R04745. No gene is listed for this step.
(20) 3-Oxooctanoyl-CoA <=> Hexanoyl-CoA + Acetyl-CoA. Hexanoyl-CoA + Acetyl-CoA <=> CoA + 3-Oxooctanoyl-CoA (R04747, EC 2.3.1.16). Catalysed by acetyl-CoA acyltransferase: FGF80_12745, FGF80_15880, FGF80_15955, FGF80_16035.
(21) Hexanoyl-CoA => trans-Hex-2-enoyl-CoA. Hexanoyl-CoA + FAD <=> trans-Hex-2-enoyl-CoA + FADH2 (R04751, EC 1.3.8.7). Catalysed by acyl-CoA dehydrogenase: FGF80_11855, FGF80_15945, FGF80_15960, FGF80_18120.
(22) trans-Hex-2-enoyl-CoA <=> (S)-Hydroxyhexanoyl-CoA. Reaction R04749. No gene is listed for this step.
(23) (S)-Hydroxyhexanoyl-CoA <=> 3-Oxohexanoyl-CoA. Reaction R04748. No gene is listed for this step.
(24) 3-Oxohexanoyl-CoA <=> Butanoyl-CoA + Acetyl-CoA. Acetyl-CoA + Butanoyl-CoA <=> CoA + 3-Oxohexanoyl-CoA (R01177, EC 2.3.1.16, 2.3.1.9). Catalysed by acetyl-CoA C-acetyltransferase: FGF80_01810, FGF80_11335, FGF80_11345, FGF80_13055; acetyl-CoA acyltransferase: FGF80_12745, FGF80_15880, FGF80_15955, FGF80_16035.
(25) Butanoyl-CoA <=> Crotonoyl-CoA. Butanoyl-CoA + FAD <=> FADH2 + Crotonoyl-CoA (R01175, EC 1.3.8.7). Catalysed by acyl-CoA dehydrogenase: FGF80_11855, FGF80_15945, FGF80_15960, FGF80_18120.
(26) Crotonoyl-CoA <=> (S)-3-Hydroxybutanoyl-CoA. Reaction R03026. No gene is listed for this step.
(27) (S)-3-Hydroxybutanoyl-CoA <=> Acetoacetyl-CoA. Reaction R01975. No gene is listed for this step.
(28) Acetoacetyl-CoA <=> Acetyl-CoA. 2 Acetyl-CoA <=> CoA + Acetoacetyl-CoA (R00238, EC 2.3.1.16, 2.3.1.9). Catalysed by acetyl-CoA C-acetyltransferase: FGF80_01810, FGF80_11335, FGF80_11345, FGF80_13055; acetyl-CoA acyltransferase: FGF80_12745, FGF80_15880, FGF80_15955, FGF80_16035.

Further reactions
Acetoacetyl-[acp] => (3R)-3-Hydroxybutanoyl-[acyl-carrier protein]. (3R)-3-Hydroxybutanoyl-[acyl-carrier protein] + NADP+ <=> Acetoacetyl-[acp] + NADPH + H+ (R04533, EC 1.1.1.100). Catalysed by 3-oxoacyl-[acyl-carrier protein] reductase: FGF80_02230, FGF80_04785, FGF80_05300, FGF80_07390, FGF80_08935, FGF80_12140.
3-Oxohexanoyl-[acp] => (3R)-3-Hydroxyhexanoyl-[acyl-carrier protein]. (3R)-3-Hydroxyhexanoyl-[acyl-carrier protein] + NADP+ <=> 3-Oxohexanoyl-[acp] + NADPH + H+ (R04953, EC 1.1.1.100). Catalysed by 3-oxoacyl-[acyl-carrier protein] reductase: FGF80_02230, FGF80_04785, FGF80_05300, FGF80_07390, FGF80_08935, FGF80_12140.
3-Oxooctanoyl-[acp] => (3R)-3-Hydroxyoctanoyl-[acyl-carrier protein]. (3R)-3-Hydroxyoctanoyl-[acyl-carrier protein] + NADP+ <=> 3-Oxooctanoyl-[acp] + NADPH + H+ (R04536, EC 1.1.1.100). Catalysed by 3-oxoacyl-[acyl-carrier protein] reductase: FGF80_02230, FGF80_04785, FGF80_05300, FGF80_07390, FGF80_08935, FGF80_12140.
3-Oxodecanoyl-[acp] => (3R)-3-Hydroxydecanoyl-[acyl-carrier protein]. (3R)-3-Hydroxydecanoyl-[acyl-carrier protein] + NADP+ <=> 3-Oxodecanoyl-[acp] + NADPH (R04534, EC 1.1.1.100). Catalysed by 3-oxoacyl-[acyl-carrier protein] reductase: FGF80_02230, FGF80_04785, FGF80_05300, FGF80_07390, FGF80_08935, FGF80_12140.
3-Oxododecanoyl-[acp] => (3R)-3-Hydroxydodecanoyl-[acyl-carrier protein]. (3R)-3-Hydroxydodecanoyl-[acyl-carrier protein] + NADP+ <=> 3-Oxododecanoyl-[acp] + NADPH + H+ (R04964, EC 1.1.1.100). Catalysed by 3-oxoacyl-[acyl-carrier protein] reductase: FGF80_02230, FGF80_04785, FGF80_05300, FGF80_07390, FGF80_08935, FGF80_12140.
3-Oxotetradecanoyl-[acp] => (3R)-3-Hydroxytetradecanoyl-[acyl-carrier protein]. (3R)-3-Hydroxytetradecanoyl-[acyl-carrier protein] + NADP+ <=> 3-Oxotetradecanoyl-[acp] + NADPH + H+ (R04566, EC 1.1.1.100). Catalysed by 3-oxoacyl-[acyl-carrier protein] reductase: FGF80_02230, FGF80_04785, FGF80_05300, FGF80_07390, FGF80_08935, FGF80_12140.
3-Oxohexadecanoyl-[acp] => (3R)-3-Hydroxypalmitoyl-[acyl-carrier protein]. (3R)-3-Hydroxypalmitoyl-[acyl-carrier protein] + NADP+ <=> 3-Oxohexadecanoyl-[acp] + NADPH + H+ (R04543, EC 1.1.1.100). Catalysed by 3-oxoacyl-[acyl-carrier protein] reductase: FGF80_02230, FGF80_04785, FGF80_05300, FGF80_07390, FGF80_08935, FGF80_12140.
Acetyl-CoA => Malonyl-CoA. ATP + Acetyl-CoA + HCO3- <=> ADP + Orthophosphate + Malonyl-CoA (R00742, EC 6.4.1.2). Catalysed by acetyl-CoA/propionyl-CoA/long-chain acyl-CoA carboxylase, biotin carboxylase, biotin carboxyl carrier protein: FGF80_11240, FGF80_18115.
Hexadecanoic acid => Palmitoyl-CoA. ATP + Hexadecanoic acid + CoA <=> AMP + Palmitoyl-CoA + Diphosphate (R01280, EC 6.2.1.3). Catalysed by long-chain-fatty-acid---CoA ligase: FGF80_11035, FGF80_11975, FGF80_15870, FGF80_16080.
3-Oxostearoyl-[acp] => (3R)-3-Hydroxyoctadecanoyl-[acyl-carrier protein]. 3-Oxostearoyl-[acp] + NADPH + H+ <=> (3R)-3-Hydroxyoctadecanoyl-[acyl-carrier protein] + NADP+ (R07763, EC 1.1.1.100). Catalysed by 3-oxoacyl-[acyl-carrier protein] reductase: FGF80_02230, FGF80_04785, FGF80_05300, FGF80_07390, FGF80_08935, FGF80_12140.

Modules complete in this genome
beta-Oxidation, acyl-CoA synthesis (M00086)
